KBase model GCF_000009545.1: genome-scale metabolic model of Streptococcus uberis 0140J

The model has 979 reactions, 920 metabolites and 565 genes. Metabolites by compartment: cytosol 832, extracellular space 88.
The model file names no subsystems; reactions are grouped by the subsystem or pathway that their identifiers have in BiGG, VMH, KEGG or MetaCyc, so a group may be only a fragment of its pathway.

Subsystems (reactions, genes):
- Reactions with no subsystem: 221, 167
- Exchange and demand reactions: 90, 0
- Pyrimidine metabolism: 53, 34
- Purine metabolism: 52, 34
- Transport: 51, 44
- Glycerophospholipid metabolism: 45, 10
- Transport, Inner Membrane: 32, 45
- Fatty acid biosynthesis: 21, 9
- Glycolysis / Gluconeogenesis: 19, 27
- Porphyrin and chlorophyll metabolism: 18, 2
- Glycine, serine and threonine metabolism: 15, 12
- Phenylalanine, tyrosine and tryptophan biosynthesis: 15, 7
- Pentose phosphate pathway: 15, 22
- Amino sugar and nucleotide sugar metabolism: 14, 15
- Folate biosynthesis: 13, 7
- Cysteine and methionine metabolism: 13, 8
- Fatty acid elongation: 12, 5
- Pantothenate and CoA biosynthesis: 11, 7
- Arginine and proline metabolism: 11, 7
- Ubiquinone and other terpenoid-quinone biosynthesis: 11, 4
- Terpenoid backbone biosynthesis: 10, 8
- Alanine, aspartate and glutamate metabolism: 10, 10
- Nicotinate and nicotinamide metabolism: 10, 7
- Lysine biosynthesis: 9, 4
- Histidine metabolism: 9, 1
- Starch and sucrose metabolism: 9, 9
- Riboflavin metabolism: 9, 1
- Alternate Carbon Metabolism: 8, 16
- Valine, leucine and isoleucine degradation: 8, 6
- Pyruvate metabolism: 8, 13
- Peptidoglycan biosynthesis: 7, 4
- Inorganic Ion Transport and Metabolism: 7, 14
- Pentose and glucuronate interconversions: 7, 6
- One carbon pool by folate: 7, 5
- Streptomycin biosynthesis: 6, 6
- Oxidative Phosphorylation: 6, 5
- Galactose metabolism: 6, 16
- Thiamine metabolism: 5, 1
- Glutathione metabolism: 4, 4
- Methane metabolism: 4, 4
- Vitamin B6 metabolism: 4, 3
- Propanoate metabolism: 4, 5
- Benzoate degradation: 3, 5
- Lysine degradation: 3, 3
- Fructose and mannose metabolism: 3, 5
- Phenylalanine metabolism: 3, 6
- Synthesis and degradation of ketone bodies: 3, 4
- D-Glutamine and D-glutamate metabolism: 3, 3
- Cofactor and Prosthetic Group Biosynthesis: 3, 1
- Valine, leucine, and isoleucine metabolism: 3, 3
- Taurine and hypotaurine metabolism: 2, 2
- Inositol phosphate metabolism: 2, 1
- Fatty Acid Degradation: 2, 5
- Transport, Outer Membrane Porin: 2, 2
- Carbon fixation in photosynthetic organisms: 2, 5
- superpathway of chorismate metabolism: 2, 1
- Butanoate metabolism: 2, 2
- Citric Acid Cycle: 2, 2
- D-Alanine metabolism: 2, 1
- aerobic respiration I (cytochrome c): 2, 4
- Glyoxylate and dicarboxylate metabolism: 2, 4
- Glycerolipid metabolism: 2, 4
- long-chain fatty acid activation: 2, 1
- beta-Alanine metabolism: 2, 0
- S-adenosyl-L-methionine cycle I: 1, 1
- (aminomethyl)phosphonate degradation: 1, 1
- Cysteine Metabolism: 1, 1
- Transport, Vacuolar: 1, 0
- Purine and Pyrimidine Biosynthesis: 1, 1
- Naphthalene degradation: 1, 1
- glycerol degradation I: 1, 2
- Teichoic acid biosynthesis: 1, 1
- superpathway of phospholipid biosynthesis I (bacteria): 1, 2
- Peptidoglycan Metabolism: 1, 1
- Lipoic acid metabolism: 1, 1
- superoxide radicals degradation: 1, 1
- Ascorbate and aldarate metabolism: 1, 1
- Nitrogen metabolism: 1, 1
- rubber biosynthesis: 1, 1
- glycerol degradation V: 1, 3
- heterolactic fermentation: 1, 1
- ATP biosynthesis: 1, 5
- Carbohydrates and related molecules: 1, 9
- acetoin degradation: 1, 4
- ophiobolin F biosynthesis: 1, 1
- enterobacterial common antigen biosynthesis: 1, 1
- Quinone Biosynthesis: 1, 1
- Carbon fixation pathways in prokaryotes: 1, 2
- Channel-type facilitator: 1, 2
- Nucleotide Metabolism: 1, 1
- superpathway of histidine, purine, and pyrimidine biosynthesis: 1, 1
- sedoheptulose bisphosphate bypass: 1, 1
- Transport, periplasmatic: 1, 7
- Fatty acid activation: 1, 1
- Toluene degradation: 1, 0
- L-isoleucine degradation I: 1, 0
- Valine, leucine and isoleucine biosynthesis: 1, 0
- poly(ribitol phosphate) wall teichoic acid biosynthesis I (B. subtilis): 1, 0
- Fatty acid synthesis: 1, 0
- L-lysine biosynthesis I: 1, 0
- Transport, extracellular: 1, 0
- superpathway of cytosolic glycolysis (plants), pyruvate dehydrogenase and TCA cycle: 1, 0

Biomass reaction GramPositiveBiomass auto biomass: 41.2914 ATP + 0.00793966 NAD + 0.00793966 NADP + 0.00793966 CoA + 0.00793966 FAD + 0.00793966 Pyridoxal phosphate + 0.00793966 S-Adenosyl-L-methionine + 0.261005 L-Glutamate + 0.00793966 Heme + 0.00793966 Mn2+ + 0.409331 Glycine + 0.00793966 Zn2+ + 0.267561 L-Alanine + 0.0424026 GTP + 0.323695 L-Lysine + 0.148326 L-Aspartate + 0.00793966 GSH + 0.00793966 Sulfate + 0.193398 L-Arginine + 0.0261242 CTP + 0.261005 L-Glutamine + 0.216753 L-Serine + 0.00793966 TPP + 0.00793966 Cu2+ + 0.113498 L-Methionine + 0.0282247 UTP + 0.00793966 Ca2+ + 0.0544956 L-Tryptophan + 0.176189 L-Phenylalanine + 41.257 H+ + 0.11104 L-Tyrosine + 0.056954 L-Cysteine + 0.00793966 Tetrahydrofolate + 0.00793966 Cl- + 0.34746 L-Leucine + 0.0170401 dATP + 0.00793966 Putrescine + 0.0819482 L-Histidine + 0.161028 L-Proline + 0.148326 L-Asparagine + 0.00793966 Co2+ + 0.307716 L-Valine + 0.186842 L-Threonine + 0.00793966 Calomide + 0.00793966 10-Formyltetrahydrofolate + 0.00793966 K+ + 0.00793966 Riboflavin + 0.00983702 dGTP + 0.00793966 Mg + 0.00793966 Spermidine + 0.270429 L-Isoleucine + 0.00793966 5-Methyltetrahydrofolate + 0.00983702 dCTP + 0.0170401 TTP + 0.00793966 Siroheme + 0.00180606 Bactoprenyl diphosphate + 0.00793966 Fe2+ + 0.00793966 fe3 + 0.00180606 tcam + 0.00793966 ACP + 0.00793966 2-Demethylmenaquinone 8 + 0.00793966 Menaquinone 8 + 0.00858713 phosphatidylethanolamine dioctadecanoyl + 0.00858713 Phosphatidylglycerol dioctadecanoyl + 0.00793966 Ubiquinone-8 + 0.00180606 Peptidoglycan polymer (n subunits) + 0.00180606 glycerol teichoic acid (n=45), linked, unsubstituted + 0.00180606 glycerol teichoic acid (n=45), linked, D-ala substituted + 0.00180606 glycerol teichoic acid (n=45), linked, glucose substituted + 0.00858713 Diisoheptadecanoylphosphatidylethanolamine + 0.00858713 Dianteisoheptadecanoylphosphatidylethanolamine + 0.00858713 Diisoheptadecanoylphosphatidylglycerol + 0.00858713 Dianteisoheptadecanoylphosphatidylglycerol + 0.00180606 Stearoyllipoteichoic acid (n=24), linked, unsubstituted + 0.00180606 Isoheptadecanoyllipoteichoic acid (n=24), linked, unsubstituted + 0.00180606 Anteisoheptadecanoyllipoteichoic acid (n=24), linked, unsubstituted + 0.00180606 Stearoyllipoteichoic acid (n=24), linked, glucose substituted + 0.00180606 Isoheptadecanoyllipoteichoic acid (n=24), linked, glucose substituted + 0.00180606 Anteisoheptadecanoyllipoteichoic acid (n=24), linked, glucose substituted + 0.00180606 Stearoyllipoteichoic acid (n=24), linked, N-acetyl-D-glucosamine + 0.00180606 Isoheptadecanoyllipoteichoic acid (n=24), linked, N-acetyl-D-glucosamine + 0.00180606 Anteisoheptadecanoyllipoteichoic acid (n=24), linked, N-acetyl-D-glucosamine + 0.00180606 Stearoyllipoteichoic acid (n=24), linked, D-alanine substituted + 0.00180606 Isoheptadecanoyllipoteichoic acid (n=24), linked, D-alanine substituted + 0.00180606 Anteisoheptadecanoyllipoteichoic acid (n=24), linked, D-alanine substituted + 0.00858713 Stearoylcardiolipin (B. subtilis) + 0.00858713 Isoheptadecanoylcardiolipin (B. subtilis) + 0.00858713 Anteisoheptadecanoylcardiolipin (B. subtilis) + Protein biosynthesis + DNA replication + RNA transcription => 45.354 H2O + 41.257 ADP + 41.2491 Phosphate + 0.1849 PPi + 0.00793966 Dimethylbenzimidazole + 0.00793966 Cobinamide + Biomass + 0.00793966 apo-ACP + 0.00722423 Peptidoglycan polymer (n-1 subunits)